AGORA2 Capnocytophaga sp oral taxon 336 str F0502: Fructose and mannose metabolism
Organism: Capnocytophaga sp oral taxon 336 str F0502
6 reactions and 5 genes.

- D-Fructose 1-phosphate <-> Dihydroxyacetone phosphate + D-Glyceraldehyde in the cytosol. D-Fructose 1-Phosphate D-Glyceraldehyde-3-Phosphate-Lyase (EC 4.1.2.13), encoded by HMPREF1528_RS07255.
- GDP-4-dehydro-6-deoxy-alpha-D-mannose(2-) + H+ + NADPH -> GDP-L-fucose(2-) + NADP+ in the cytosol. GDP-L-Fucose Synthase (EC 1.1.1.271), encoded by HMPREF1528_RS00355.
- ATP + D-Fructose -> ADP + D-Fructose 6-phosphate + H+ in the cytosol. Hexokinase (D-Fructose:ATP) (EC 2.7.1.1, 2.7.1.4), no gene assigned.
- D-Mannose 6-phosphate <-> D-Fructose 6-phosphate in the cytosol. Mannose-6-Phosphate Isomerase (EC 5.3.1.8), encoded by HMPREF1528_RS11230.
- GDP + H+ + D-Mannose 1-phosphate -> GDP-alpha-D-mannose(2-) + phosphate in the cytosol. Mannose-1-Phosphate Guanylyltransferase (GDP) (EC 2.7.7.22), encoded by HMPREF1528_RS09840.
- D-Mannose 1-phosphate <-> D-Mannose 6-phosphate in the cytosol. Phosphomannomutase (EC 5.4.2.8), encoded by HMPREF1528_RS04265.

Genes: HMPREF1528_RS07255, HMPREF1528_RS00355, HMPREF1528_RS09840, HMPREF1528_RS11230, HMPREF1528_RS04265